One subsystem of AGORA2 Staphylococcus aureus M0173, a genome-scale metabolic model of Staphylococcus aureus M0173, version 2.01: 11 reactions and 10 genes.

- apoprotein + Coenzyme A → acyl carrier protein + proton + adenosine 3,5-bismonophosphate(4-) in the cytosol. acyl-carrier protein synthase (EC 2.7.8.7), encoded by SWU_RS05255.
- 3-methyl-2-oxobutanoate + Water + 5,10-Methylenetetrahydrofolate → 2-Dehydropantoate + 5,6,7,8-Tetrahydrofolate in the cytosol. 3-methyl-2-oxobutanoate hydroxymethyltransferase (EC 2.1.2.11), encoded by 1157013.3.759.peg.
- 2-Dehydropantoate + proton + Nicotinamide adenine dinucleotide phosphate - reduced → Nicotinamide adenine dinucleotide phosphate + (R)-Pantoate in the cytosol. 2-dehydropantoate 2-reductase (EC 1.1.1.169), encoded by 1157013.3.606.peg or 1157013.3.760.peg.
- beta-alanine + ATP + (R)-Pantoate → AMP + proton + (R)-Pantothenate + Diphosphate in the cytosol. pantothenate synthase (EC 6.3.2.1), encoded by 1157013.3.758.peg.
- ATP + (R)-Pantothenate → D-4-Phosphopantothenate + ADP + proton in the cytosol. Pantothenate Kinase (EC 2.7.1.33), encoded by 1157013.3.294_8.peg.
- D-4-Phosphopantothenate + ATP + L-cysteine → N-((R)-4-Phosphopantothenoyl)-L-cysteine + AMP + proton + Diphosphate in the cytosol. Phosphopantothenate-Cysteine Ligase (EC 6.3.2.-, 6.3.2.5), encoded by SWU_RS14030.
- N-((R)-4-Phosphopantothenoyl)-L-cysteine + proton → Carbon dioxide + Pantetheine 4-phosphate in the cytosol. Phosphopantothenoylcysteine Decarboxylase (EC 4.1.1.36), encoded by 1157013.3.2001.peg.
- ATP + proton + Pantetheine 4-phosphate → Dephospho-CoA + Diphosphate in the cytosol. Phosphopantetheine Adenylyltransferase (Ec 2.7.7.3), encoded by 1157013.3.1910_15.peg.
- ATP + Dephospho-CoA → ADP + Coenzyme A + proton in the cytosol. Dephospho Coenzyme A Kinase (EC 2.7.1.24), encoded by 1157013.3.2478_12.peg.
- ATP + pantetheine ⇌ ADP + proton + Pantetheine 4-phosphate in the cytosol. ATP:Pantothenate 4-Phosphotransferase (EC 2.7.1.33), encoded by 1157013.3.294_8.peg.
- D-4-Phosphopantothenate + CTP + L-cysteine → N-((R)-4-Phosphopantothenoyl)-L-cysteine + CMP + proton + Diphosphate in the cytosol. (R)-4-Phosphopantothenate:L-Cysteine Ligase Ec:6.3.2.5, encoded by 1157013.3.2001.peg.

Subsystem: CoA synthesis